Pathway: beta-Lactam resistance - Stenotrophomonas sp. ASS1
KEGG pathway stes01501
Organism: Stenotrophomonas sp. ASS1 (Prokaryotes > Bacteria > other Gammaproteobacteria > Stenotrophomonas)
Genes are placed on KEGG's reference pathway by orthology. The organism may not use every step.
Class: Human Diseases > Drug resistance: antimicrobial

## Interactions and regulation (reference wiring, genes placed by orthology)
- UDPMurNAc(oyl-L-Ala-D-gamma-Glu-L-Lys-D-Ala-D-Ala) inhibits MG068_16190 [ampR].
- MG068_16190 [ampR] represses expression of MG068_15835 [ampC].
- Colistin (INN)/Polymyxin B (INN) indirectly activates MG068_16225 [parS].
- MG068_16225 [parS] activates MG068_16220 [parR] by phosphorylation.
- MG068_15325 [nagZ] indirectly inhibits MG068_16635 [blaI]/MG068_18960 [blaI].
- MG068_16635 [blaI]/MG068_18960 [blaI] represses expression of blaL2.
- MG068_09580 [adeS]/MG068_11115 [adeS] indirectly activates MG068_09590 [adeA] and MG068_09595 [adeB].
- MG068_15835 [ampC] inhibits beta-Lactam antibiotics.
- beta-Lactam antibiotics inhibits MG068_16715 [mrcA], mrdA, MG068_03020 [ftsI]/MG068_18385 [ftsI] and the complex of MG068_04595 [acrB] group (MG068_04595 [acrB], MG068_08750 [acrB], MG068_13495 [acrB], MG068_16525 [acrB], MG068_17940 [acrB], MG068_09595 [adeB]) + MG068_04590 [acrA] group (MG068_04590 [acrA], MG068_08745 [acrA], MG068_13490 [acrA], MG068_16530 [acrA], MG068_17945 [acrA], MG068_09590 [adeA]) + MG068_05855 [tolC] group (MG068_05855 [tolC], MG068_17250 [tolC], MG068_06425 [oprM], MG068_06505 [oprM], MG068_17935 [oprM]).
- beta-Lactam antibiotics indirectly activates MG068_01470 [ampG].
- beta-Lactam antibiotics activates MG068_00335 [blaR1]/MG068_16630 [blaR1]/MG068_18965 [blaR1].
- MG068_00335 [blaR1]/MG068_16630 [blaR1]/MG068_18965 [blaR1] inhibits MG068_16635 [blaI]/MG068_18960 [blaI].
- MG068_01470 [ampG] indirectly activates MG068_15325 [nagZ].
- MG068_15325 [nagZ] indirectly inhibits MG068_16190 [ampR].
- blaL2 inhibits beta-Lactam antibiotics.
- blaL1 inhibits beta-Lactam antibiotics.
- MG068_09585 [adeR] indirectly activates MG068_09590 [adeA] and MG068_09595 [adeB].

## Genes
- MG068_01470: muropeptide MFS transporter [K08218]
- MG068_15325: beta-hexosaminidase [K01207; EC 3.2.1.52]
- MG068_16190: LysR family transcriptional regulator [K17850]
- MG068_15835: class A beta-lactamase-related serine hydrolase [K01467; EC 3.5.2.6]
- MG068_00335: transmembrane BlaR protein [K02172]
- MG068_16630: TonB family protein [K02172]
- MG068_18965: hypothetical protein [K02172]
- MG068_16635: transcriptional regulator [K02171]
- MG068_18960: BlaI/MecI/CopY family transcriptional regulator [K02171]
- blaL2 (MG068_16185): L2 family class A beta-lactamase [K17836; EC 3.5.2.6]
- MG068_16225: two-component sensor histidine kinase [K18072; EC 2.7.13.3]
- MG068_16220: DNA-binding response regulator [K18073]
- MG068_04590: efflux RND transporter periplasmic adaptor subunit [K03585]
- MG068_08745: efflux RND transporter periplasmic adaptor subunit [K03585]
- MG068_13490: efflux RND transporter periplasmic adaptor subunit [K03585]
- MG068_16530: efflux RND transporter periplasmic adaptor subunit [K03585]
- MG068_17945: efflux RND transporter periplasmic adaptor subunit [K03585]
- MG068_04595: hydrophobe/amphiphile efflux-1 family RND transporter [K18138]
- MG068_08750: AcrB/AcrD/AcrF family protein [K18138]
- MG068_13495: multidrug efflux RND transporter permease subunit [K18138]
- MG068_16525: AcrB/AcrD/AcrF family protein [K18138]
- MG068_17940: multidrug efflux RND transporter permease subunit [K18138]
- MG068_06425: multidrug RND transporter [K18139]
- MG068_06505: TolC family protein [K18139]
- MG068_17935: transporter [K18139]
- MG068_09580: HAMP domain-containing protein [K18143; EC 2.7.13.3]
- MG068_11115: sensor histidine kinase [K18143; EC 2.7.13.3]
- MG068_09585: DNA-binding response regulator [K18144]
- MG068_09590: efflux RND transporter periplasmic adaptor subunit [K18145]
- MG068_09595: multidrug efflux RND transporter permease subunit [K18146]
- MG068_05855: TolC family protein [K12340]
- MG068_17250: hypothetical protein [K12340]
- MG068_16715: penicillin-binding protein 1A [K05366; EC 2.4.99.28, 3.4.16.4]
- mrdA (MG068_17870): penicillin-binding protein 2 [K05515; EC 3.4.16.4]
- MG068_03020: penicillin-binding protein 2 [K03587; EC 3.4.16.4]
- MG068_18385: penicillin-binding protein 2 [K03587; EC 3.4.16.4]
- blaL1 (MG068_11265): L1 family subclass B3 metallo-beta-lactamase [K17837; EC 3.5.2.6]

## Modules complete in this genome
- beta-Lactam resistance, Bla system (M00627)
- Multidrug resistance, efflux pump AdeABC (M00649)
